# Carbon metabolism - Vibrio metoecus
KEGG pathway vmt01200
Organism: Vibrio metoecus (Prokaryotes > Bacteria > other Gammaproteobacteria > Vibrio)
Projected from a reference pathway through KEGG orthologs, so not all of it need apply to this organism.
Class: Pathway map

Carbon metabolism is the most basic aspect of life. This map presents an overall view of central carbon metabolism, where the number of carbons is shown for each compound denoted by a circle, excluding a cofactor (CoA, CoM, THF, or THMPT) that is replaced by an asterisk. The map contains carbon utilization pathways of glycolysis (map00010), pentose phosphate pathway (map00030), and citrate cycle (map00020), and six known carbon fixation pathways (map00710 and map00720) as well as some pathways of methane metabolism (map00680). The six carbon fixation pathways are: (1) reductive pentose phosphate cycle (Calvin cycle) in plants and cyanobacteria that perform oxygenic photosynthesis, (2) reductive citrate cycle in photosynthetic green sulfur bacteria and some chemolithoautotrophs, (3) 3-hydroxypropionate bi-cycle in photosynthetic green nonsulfur bacteria, two variants of 4-hydroxybutyrate pathways in Crenarchaeota called (4) hydroxypropionate-hydroxybutyrate cycle and (5) dicarboxylate-hydroxybutyrate cycle, and (6) reductive acetyl-CoA pathway in methanogenic bacteria.

Pentose phosphate pathway (Pentose phosphate cycle) (module M00004, complete in this genome):
(1) beta-D-Glucose 6-phosphate => D-Glucono-1,5-lactone 6-phosphate. beta-D-Glucose 6-phosphate + NADP+ <=> D-Glucono-1,5-lactone 6-phosphate + NADPH + H+ (R02736, EC 1.1.1.363, 1.1.1.49). Catalysed by glucose-6-phosphate 1-dehydrogenase: zwf (QYQ96_17010). Alternatively: beta-D-Glucose 6-phosphate + NAD+ <=> D-Glucono-1,5-lactone 6-phosphate + NADH + H+ (R10907, EC 1.1.1.363). Catalysed by glucose-6-phosphate 1-dehydrogenase: zwf.
(2) D-Glucono-1,5-lactone 6-phosphate => 6-Phospho-D-gluconate. D-Glucono-1,5-lactone 6-phosphate + H2O <=> 6-Phospho-D-gluconate (R02035, EC 3.1.1.31). Catalysed by 6-phosphogluconolactonase: pgl (QYQ96_17015).
(3) 6-Phospho-D-gluconate => D-Ribulose 5-phosphate. 6-Phospho-D-gluconate + NADP+ <=> D-Ribulose 5-phosphate + CO2 + NADPH + H+ (R01528, EC 1.1.1.44). Catalysed by 6-phosphogluconate dehydrogenase: gnd (QYQ96_17020). Alternatively: 6-Phospho-D-gluconate + NAD+ <=> D-Ribulose 5-phosphate + CO2 + NADH + H+ (R10221, EC 1.1.1.343). Catalysed by 6-phosphogluconate dehydrogenase: gnd.
(4) D-Ribulose 5-phosphate <=> D-Xylulose 5-phosphate (R01529, EC 5.1.3.1). Catalysed by ribulose-phosphate 3-epimerase: rpe (QYQ96_01340).
(5) From the product of step 3: D-Ribulose 5-phosphate <=> D-Ribose 5-phosphate. D-Ribose 5-phosphate <=> D-Ribulose 5-phosphate (R01056, EC 5.3.1.6). Catalysed by ribose 5-phosphate isomerase A: rpiA (QYQ96_02090).
(6) D-Ribose 5-phosphate + D-Xylulose 5-phosphate <=> Sedoheptulose 7-phosphate + D-Glyceraldehyde 3-phosphate. Sedoheptulose 7-phosphate + D-Glyceraldehyde 3-phosphate <=> D-Ribose 5-phosphate + D-Xylulose 5-phosphate (R01641, EC 2.2.1.1). Catalysed by transketolase: tkt (QYQ96_11375), tkt (QYQ96_14140).
(7) Sedoheptulose 7-phosphate + D-Glyceraldehyde 3-phosphate <=> D-Erythrose 4-phosphate + D-Fructose 6-phosphate (R08575, EC 2.2.1.2). Catalysed by transaldolase: tal (QYQ96_14145).
(8) D-Erythrose 4-phosphate + D-Xylulose 5-phosphate <=> D-Fructose 6-phosphate + D-Glyceraldehyde 3-phosphate. D-Fructose 6-phosphate + D-Glyceraldehyde 3-phosphate <=> D-Erythrose 4-phosphate + D-Xylulose 5-phosphate (R01067, EC 2.2.1.1). Catalysed by transketolase: tkt.
(9) D-Fructose 6-phosphate <=> alpha-D-Glucose 6-phosphate. alpha-D-Glucose 6-phosphate <=> D-Fructose 6-phosphate (R13199, EC 5.3.1.9). Catalysed by glucose-6-phosphate isomerase: pgi (QYQ96_11965).
(10) alpha-D-Glucose 6-phosphate <=> beta-D-Glucose 6-phosphate (R02739, EC 5.3.1.9). Catalysed by glucose-6-phosphate isomerase: pgi.

Citrate cycle (TCA cycle, Krebs cycle) (module M00009, complete in this genome):
(1) Acetyl-CoA + Oxaloacetate <=> Citrate. Citrate + CoA <=> Acetyl-CoA + H2O + Oxaloacetate (R00351, EC 2.3.3.1, 2.3.3.5). Catalysed by citrate synthase: QYQ96_03975; 2-methylcitrate synthase: prpC (QYQ96_07230).
(2) Citrate => Isocitrate. Citrate <=> cis-Aconitate + H2O (R01325, EC 4.2.1.3). Catalysed by aconitate hydratase 2 / 2-methylisocitrate dehydratase: acnB (QYQ96_10845). Then: Isocitrate <=> cis-Aconitate + H2O (R01900, EC 4.2.1.3). Catalysed by aconitate hydratase 2 / 2-methylisocitrate dehydratase: acnB. Alternatively: Citrate <=> Isocitrate (R01324, EC 4.2.1.3). Catalysed by aconitate hydratase 2 / 2-methylisocitrate dehydratase: acnB.
(3) Isocitrate => 2-Oxoglutarate. Isocitrate + NADP+ <=> Oxalosuccinate + NADPH + H+ (R01899, EC 1.1.1.42). Catalysed by isocitrate dehydrogenase: QYQ96_08200. Then: Oxalosuccinate <=> 2-Oxoglutarate + CO2 (R00268, EC 1.1.1.42). Catalysed by isocitrate dehydrogenase: QYQ96_08200. Alternatively: Isocitrate + NADP+ <=> 2-Oxoglutarate + CO2 + NADPH + H+ (R00267, EC 1.1.1.42). Catalysed by isocitrate dehydrogenase: QYQ96_08200.
(4) 2-Oxoglutarate + Enzyme N6-(lipoyl)lysine => [Dihydrolipoyllysine-residue succinyltransferase] S-succinyldihydrolipoyllysine. 2-Oxoglutarate + Thiamin diphosphate <=> 3-Carboxy-1-hydroxypropyl-ThPP + CO2 (R00621, EC 1.2.4.2). Catalysed by 2-oxoglutarate dehydrogenase E1 component: sucA (QYQ96_04000). Then: 3-Carboxy-1-hydroxypropyl-ThPP + Enzyme N6-(lipoyl)lysine <=> [Dihydrolipoyllysine-residue succinyltransferase] S-succinyldihydrolipoyllysine + Thiamin diphosphate (R03316, EC 1.2.4.2). Catalysed by 2-oxoglutarate dehydrogenase E1 component: sucA. Alternatively: 2-Oxoglutarate + Enzyme N6-(lipoyl)lysine <=> [Dihydrolipoyllysine-residue succinyltransferase] S-succinyldihydrolipoyllysine + CO2 (R01700, EC 1.2.4.2). Catalysed by 2-oxoglutarate dehydrogenase E1 component: sucA.
(5) [Dihydrolipoyllysine-residue succinyltransferase] S-succinyldihydrolipoyllysine => Succinyl-CoA + Enzyme N6-(dihydrolipoyl)lysine. Succinyl-CoA + Enzyme N6-(dihydrolipoyl)lysine <=> CoA + [Dihydrolipoyllysine-residue succinyltransferase] S-succinyldihydrolipoyllysine (R02570, EC 2.3.1.61). Catalysed by 2-oxoglutarate dehydrogenase E2 component (dihydrolipoamide succinyltransferase): odhB (QYQ96_04005).
(6) Enzyme N6-(dihydrolipoyl)lysine => Enzyme N6-(lipoyl)lysine. Enzyme N6-(dihydrolipoyl)lysine + NAD+ <=> Enzyme N6-(lipoyl)lysine + NADH + H+ (R07618, EC 1.8.1.4). Catalysed by dihydrolipoyl dehydrogenase: QYQ96_01275, lpdA (QYQ96_02420).
(7) Succinyl-CoA <=> Succinate. ATP + Succinate + CoA <=> ADP + Orthophosphate + Succinyl-CoA (R00405, EC 6.2.1.5). Catalysed by succinyl-CoA synthetase alpha subunit: sucD (QYQ96_04015); succinyl-CoA synthetase beta subunit: sucC (QYQ96_04010).
(8) Succinate <=> Fumarate. Quinone + Succinate <=> Hydroquinone + Fumarate (R02164, EC 1.3.5.1). Catalysed by succinate dehydrogenase flavoprotein subunit: sdhA (QYQ96_03990); succinate dehydrogenase iron-sulfur subunit: QYQ96_03995; succinate dehydrogenase cytochrome b subunit: sdhC (QYQ96_03980); succinate dehydrogenase membrane anchor subunit: sdhD (QYQ96_03985); succinate dehydrogenase flavoprotein subunit: frdA (QYQ96_01205); succinate dehydrogenase iron-sulfur subunit: QYQ96_01200; succinate dehydrogenase subunit C: frdC (QYQ96_01195); succinate dehydrogenase subunit D: frdD (QYQ96_01190).
(9) Fumarate <=> (S)-Malate. (S)-Malate <=> Fumarate + H2O (R01082, EC 4.2.1.2). Catalysed by fumarate hydratase, class I: QYQ96_07380.
(10) (S)-Malate <=> Oxaloacetate. (S)-Malate + NAD+ <=> Oxaloacetate + NADH + H+ (R00342, EC 1.1.1.37). Catalysed by malate dehydrogenase: mdh (QYQ96_11620).

Glycolysis, core module involving three-carbon compounds (module M00002, complete in this genome):
(1) Glycerone phosphate <=> D-Glyceraldehyde 3-phosphate. D-Glyceraldehyde 3-phosphate <=> Glycerone phosphate (R01015, EC 5.3.1.1). Catalysed by triosephosphate isomerase (TIM): tpiA (QYQ96_01140).
(2) D-Glyceraldehyde 3-phosphate <=> 3-Phospho-D-glyceroyl phosphate. D-Glyceraldehyde 3-phosphate + Orthophosphate + NAD+ <=> 3-Phospho-D-glyceroyl phosphate + NADH + H+ (R01061, EC 1.2.1.12). Catalysed by glyceraldehyde 3-phosphate dehydrogenase (phosphorylating): gap (QYQ96_04455), QYQ96_16565.
(3) 3-Phospho-D-glyceroyl phosphate <=> 3-Phospho-D-glycerate. ATP + 3-Phospho-D-glycerate <=> ADP + 3-Phospho-D-glyceroyl phosphate (R01512, EC 2.7.2.3). Catalysed by phosphoglycerate kinase: QYQ96_11355.
(4) 3-Phospho-D-glycerate <=> 2-Phospho-D-glycerate. 2-Phospho-D-glycerate <=> 3-Phospho-D-glycerate (R01518, EC 5.4.2.12). Catalysed by 2,3-bisphosphoglycerate-independent phosphoglycerate mutase: gpmM (QYQ96_12200).
(5) 2-Phospho-D-glycerate <=> Phosphoenolpyruvate. 2-Phospho-D-glycerate <=> Phosphoenolpyruvate + H2O (R00658, EC 4.2.1.11). Catalysed by enolase 1/2/3: eno (QYQ96_02245).
(6) Phosphoenolpyruvate => Pyruvate. ATP + Pyruvate <=> ADP + Phosphoenolpyruvate (R00200, EC 2.7.1.40). Catalysed by pyruvate kinase: pyk (QYQ96_04400), pykF (QYQ96_11325), pyk (QYQ96_13785).

Methylcitrate cycle (module M00982, complete in this genome):
(1) Oxaloacetate + Propanoyl-CoA <=> 2-Methylcitrate. 2-Methylcitrate + CoA <=> Propanoyl-CoA + Oxaloacetate + H2O (R00931, EC 2.3.3.5). Catalysed by 2-methylcitrate synthase: prpC.
(2) 2-Methylcitrate => 2-Methyl-trans-aconitate. 2-Methylcitrate <=> 2-Methyl-trans-aconitate + H2O (R11263, EC 4.2.1.117). Catalysed by 2-methylcitrate dehydratase (2-methyl-trans-aconitate forming): acnD (QYQ96_07225).
(3) 2-Methyl-trans-aconitate <=> (Z)-But-2-ene-1,2,3-tricarboxylate (R11264, EC 5.3.3.-). Catalysed by 2-methylaconitate isomerase: prpF (QYQ96_07220).
(4) (Z)-But-2-ene-1,2,3-tricarboxylate <=> (2S,3R)-3-Hydroxybutane-1,2,3-tricarboxylate. (2S,3R)-3-Hydroxybutane-1,2,3-tricarboxylate <=> (Z)-But-2-ene-1,2,3-tricarboxylate + H2O (R04425, EC 4.2.1.99). Catalysed by aconitate hydratase 2 / 2-methylisocitrate dehydratase: acnB.
(5) (2S,3R)-3-Hydroxybutane-1,2,3-tricarboxylate <=> Succinate. (2S,3R)-3-Hydroxybutane-1,2,3-tricarboxylate <=> Pyruvate + Succinate (R00409, EC 4.1.3.30). Catalysed by isocitrate/methylisocitrate lyase: aceA (QYQ96_10205); methylisocitrate lyase: prpB (QYQ96_07235).
(6) Succinate <=> Fumarate. Reaction R02164 (sdhA, QYQ96_03995, sdhC, sdhD, frdA, QYQ96_01200, frdC, frdD), as in step 8 of module M00009.
(7) Fumarate <=> (S)-Malate. Reaction R01082 (QYQ96_07380), as in step 9 of module M00009.
(8) (S)-Malate <=> Oxaloacetate. Reaction R00342 (mdh), as in step 10 of module M00009.

Glyoxylate cycle (module M00012, complete in this genome):
(1) Acetyl-CoA + Oxaloacetate <=> Citrate. Reaction R00351 (QYQ96_03975, prpC), as in step 1 of module M00009.
(2) Citrate => cis-Aconitate. Reaction R01325 (acnB), as in step 2 of module M00009.
(3) cis-Aconitate => Isocitrate. Reaction R01900 (acnB), as in step 2 of module M00009.
(4) Isocitrate => Glyoxylate. Isocitrate <=> Succinate + Glyoxylate (R00479, EC 4.1.3.1). Catalysed by isocitrate/methylisocitrate lyase: aceA.
(5) Acetyl-CoA + Glyoxylate <=> (S)-Malate. (S)-Malate + CoA <=> Acetyl-CoA + H2O + Glyoxylate (R00472, EC 2.3.3.9). Catalysed by malate synthase: aceB (QYQ96_10210).
(6) (S)-Malate <=> Oxaloacetate. Reaction R00342 (mdh), as in step 10 of module M00009.

Entner-Doudoroff pathway, glucose-6P => glyceraldehyde-3P + pyruvate (module M00008, complete in this genome):
(1) beta-D-Glucose 6-phosphate => D-Glucono-1,5-lactone 6-phosphate. Reaction R02736 (zwf), as in step 1 of module M00004.
(2) D-Glucono-1,5-lactone 6-phosphate => 6-Phospho-D-gluconate. Reaction R02035 (pgl), as in step 2 of module M00004.
(3) 6-Phospho-D-gluconate => 2-Dehydro-3-deoxy-6-phospho-D-gluconate. 6-Phospho-D-gluconate <=> 2-Dehydro-3-deoxy-6-phospho-D-gluconate + H2O (R02036, EC 4.2.1.12). Catalysed by phosphogluconate dehydratase: edd (QYQ96_12450).
(4) 2-Dehydro-3-deoxy-6-phospho-D-gluconate <=> D-Glyceraldehyde 3-phosphate + Pyruvate (R05605, EC 4.1.2.14). Catalysed by 2-dehydro-3-deoxyphosphogluconate aldolase / (4S)-4-hydroxy-2-oxoglutarate aldolase: QYQ96_12465, QYQ96_16415, QYQ96_18220.

Glycine cleavage system (module M00621, complete in this genome):
(1) Glycine + Lipoylprotein <=> [Protein]-S8-aminomethyldihydrolipoyllysine + CO2 (R03425, EC 1.4.4.2). Catalysed by glycine cleavage system P protein (glycine dehydrogenase): gcvP (QYQ96_16310).
(2) [Protein]-S8-aminomethyldihydrolipoyllysine + Tetrahydrofolate <=> Dihydrolipoylprotein + 5,10-Methylenetetrahydrofolate + Ammonia (R04125, EC 2.1.2.10). Catalysed by glycine cleavage system T protein (aminomethyltransferase): gcvT (QYQ96_16290).
(3) Dihydrolipoylprotein => Lipoylprotein. Dihydrolipoylprotein + NAD+ <=> Lipoylprotein + NADH + H+ (R03815, EC 1.8.1.4). Catalysed by dihydrolipoyl dehydrogenase: QYQ96_01275, lpdA.
(4) From the substrate of step 2: Glycine + Tetrahydrofolate => Ammonia + 5,10-Methylenetetrahydrofolate. Glycine + Tetrahydrofolate + NAD+ <=> 5,10-Methylenetetrahydrofolate + Ammonia + CO2 + NADH + H+ (R01221, EC 1.4.1.27). Catalysed by glycine cleavage system P protein (glycine dehydrogenase): gcvP; dihydrolipoyl dehydrogenase: QYQ96_01275, lpdA; glycine cleavage system T protein (aminomethyltransferase): gcvT; glycine cleavage system H protein: gcvH (QYQ96_16305).

Serine biosynthesis, glycerate-3P => serine (module M00020, complete in this genome):
(1) 3-Phospho-D-glycerate => 3-Phosphonooxypyruvate. 3-Phospho-D-glycerate + NAD+ <=> 3-Phosphonooxypyruvate + NADH + H+ (R01513, EC 1.1.1.95). Catalysed by D-3-phosphoglycerate dehydrogenase / 2-oxoglutarate reductase: serA (QYQ96_02085), QYQ96_14115.
(2) 3-Phosphonooxypyruvate => O-Phospho-L-serine. O-Phospho-L-serine + 2-Oxoglutarate <=> 3-Phosphonooxypyruvate + L-Glutamate (R04173, EC 2.6.1.52). Catalysed by phosphoserine aminotransferase: serC (QYQ96_08110).
(3) O-Phospho-L-serine => L-Serine. O-Phospho-L-serine + H2O <=> L-Serine + Orthophosphate (R00582, EC 3.1.3.3). Catalysed by phosphoserine phosphatase: serB (QYQ96_02720).

Pyruvate oxidation, pyruvate => acetyl-CoA (module M00307, complete in this genome):
(1) Pyruvate + Thiamin diphosphate => 2-(alpha-Hydroxyethyl)thiamine diphosphate. Pyruvate + Thiamin diphosphate <=> 2-(alpha-Hydroxyethyl)thiamine diphosphate + CO2 (R00014, EC 1.2.4.1). Catalysed by pyruvate dehydrogenase E1 component: aceE (QYQ96_02410).
(2) 2-(alpha-Hydroxyethyl)thiamine diphosphate + Enzyme N6-(lipoyl)lysine <=> [Dihydrolipoyllysine-residue acetyltransferase] S-acetyldihydrolipoyllysine + Thiamin diphosphate (R03270, EC 1.2.4.1). Catalysed by pyruvate dehydrogenase E1 component: aceE.
(3) [Dihydrolipoyllysine-residue acetyltransferase] S-acetyldihydrolipoyllysine => Acetyl-CoA + Enzyme N6-(dihydrolipoyl)lysine. Acetyl-CoA + Enzyme N6-(dihydrolipoyl)lysine <=> CoA + [Dihydrolipoyllysine-residue acetyltransferase] S-acetyldihydrolipoyllysine (R02569, EC 2.3.1.12). Catalysed by pyruvate dehydrogenase E2 component (dihydrolipoyllysine-residue acetyltransferase): aceF (QYQ96_02415).
Alternative to steps 1-3: Pyruvate => Acetyl-CoA. Pyruvate + CoA + NAD+ <=> Acetyl-CoA + CO2 + NADH + H+ (R00209, EC 1.2.1.104). Catalysed by pyruvate dehydrogenase E1 component: aceE; dihydrolipoyl dehydrogenase: QYQ96_01275, lpdA; pyruvate dehydrogenase E2 component (dihydrolipoyllysine-residue acetyltransferase): aceF. Alternatively: 2 Reduced ferredoxin + Acetyl-CoA + CO2 + 2 H+ <=> 2 Oxidized ferredoxin + Pyruvate + CoA (R01196, EC 1.2.7.1). Catalysed by pyruvate-ferredoxin/flavodoxin oxidoreductase: nifJ (QYQ96_14585). Alternatively: Pyruvate + CoA + Oxidized flavodoxin <=> Acetyl-CoA + CO2 + Reduced flavodoxin (R10866, EC 1.2.8.1). Catalysed by pyruvate-ferredoxin/flavodoxin oxidoreductase: nifJ.
(4) Enzyme N6-(dihydrolipoyl)lysine => Enzyme N6-(lipoyl)lysine. Reaction R07618 (QYQ96_01275, lpdA), as in step 6 of module M00009.

Cysteine biosynthesis, serine => cysteine (module M00021, complete in this genome):
(1) L-Serine => O-Acetyl-L-serine. L-Serine + Acetyl-CoA <=> O-Acetyl-L-serine + CoA (R00586, EC 2.3.1.30). Catalysed by serine O-acetyltransferase: cysE (QYQ96_01230), vpsG (QYQ96_09365), vpsC (QYQ96_09395).
(2) O-Acetyl-L-serine + Hydrogen sulfide => L-Cysteine. O-Acetyl-L-serine + Hydrogen sulfide <=> L-Cysteine + Acetate (R00897, EC 2.5.1.47). Catalysed by cysteine synthase: QYQ96_08735, cysK (QYQ96_09160).

Phosphate acetyltransferase-acetate kinase pathway, acetyl-CoA => acetate (module M00579, complete in this genome):
(1) Acetyl-CoA <=> Acetyl phosphate. Acetyl-CoA + Orthophosphate <=> CoA + Acetyl phosphate (R00230, EC 2.3.1.8). Catalysed by phosphate acetyltransferase: pta (QYQ96_08420).
(2) Acetyl phosphate <=> Acetate. ATP + Acetate <=> ADP + Acetyl phosphate (R00315, EC 2.7.2.1). Catalysed by acetate kinase: QYQ96_08415, QYQ96_19000.

Reductive pentose phosphate cycle (Calvin cycle) (module M00165, partly present):
(1) CO2 + D-Ribulose 1,5-bisphosphate => 3-Phospho-D-glycerate. Reaction R00024. No gene is listed for this step.
(2) 3-Phospho-D-glycerate <=> 3-Phospho-D-glyceroyl phosphate. Reaction R01512 (QYQ96_11355), as in step 3 of module M00002.
(3) 3-Phospho-D-glyceroyl phosphate <=> D-Glyceraldehyde 3-phosphate. Reaction R01061 (gap, QYQ96_16565), as in step 2 of module M00002.
(4) D-Glyceraldehyde 3-phosphate <=> Glycerone phosphate. Reaction R01015 (tpiA), as in step 1 of module M00002.
(5) D-Glyceraldehyde 3-phosphate + Glycerone phosphate <=> D-Fructose 1,6-bisphosphate. D-Fructose 1,6-bisphosphate <=> Glycerone phosphate + D-Glyceraldehyde 3-phosphate (R01068, EC 4.1.2.13). Catalysed by fructose-bisphosphate aldolase, class II: fbaA (QYQ96_11350).
(6) D-Fructose 1,6-bisphosphate => D-Fructose 6-phosphate. D-Fructose 1,6-bisphosphate + H2O <=> D-Fructose 6-phosphate + Orthophosphate (R00762, EC 3.1.3.11). Catalysed by fructose-1,6-bisphosphatase II: glpX (QYQ96_01060); fructose-1,6-bisphosphatase I: fbp (QYQ96_01745).
(7) D-Fructose 6-phosphate + D-Glyceraldehyde 3-phosphate <=> D-Erythrose 4-phosphate + D-Xylulose 5-phosphate. Reaction R01067 (tkt), as in step 8 of module M00004.
(8) D-Erythrose 4-phosphate + Glycerone phosphate => Sedoheptulose 1,7-bisphosphate. Sedoheptulose 1,7-bisphosphate <=> Glycerone phosphate + D-Erythrose 4-phosphate (R01829, EC 4.1.2.13). Catalysed by fructose-bisphosphate aldolase, class II: fbaA.
(9) From the product of step 7: D-Erythrose 4-phosphate + D-Fructose 6-phosphate <=> Sedoheptulose 7-phosphate + D-Glyceraldehyde 3-phosphate. Reaction R08575 (tal), as in step 7 of module M00004.
(10) From the product of step 8: Sedoheptulose 1,7-bisphosphate => Sedoheptulose 7-phosphate. Reaction R01845. No gene is listed for this step.
(11) Sedoheptulose 7-phosphate + D-Glyceraldehyde 3-phosphate <=> D-Ribose 5-phosphate + D-Xylulose 5-phosphate. Reaction R01641 (tkt), as in step 6 of module M00004.
(12) D-Ribose 5-phosphate <=> D-Ribulose 5-phosphate. Reaction R01056 (rpiA), as in step 5 of module M00004.
(13) From the product of step 11: D-Xylulose 5-phosphate <=> D-Ribulose 5-phosphate. Reaction R01529 (rpe), as in step 4 of module M00004.
(14) D-Ribulose 5-phosphate => D-Ribulose 1,5-bisphosphate. ATP + D-Ribulose 5-phosphate <=> ADP + D-Ribulose 1,5-bisphosphate (R01523, EC 2.7.1.19). Catalysed by phosphoribulokinase: QYQ96_01405.

Photorespiration (module M00532, partly present):
(1) D-Ribulose 1,5-bisphosphate => 2-Phosphoglycolate + 3-Phospho-D-glycerate. Reaction R03140. No gene is listed for this step.
(2) 2-Phosphoglycolate => Glycolate. Reaction R01334. No gene is listed for this step.
(3) Glycolate + Oxygen => Glyoxylate + Hydrogen peroxide. Reaction R00475. No gene is listed for this step.
(4) Hydrogen peroxide => Oxygen. 2 Hydrogen peroxide <=> Oxygen + 2 H2O (R00009, EC 1.11.1.6). Catalysed by catalase: QYQ96_06290.
(5) From the product of step 3: Glyoxylate + L-Glutamate => 2-Oxoglutarate + Glycine. Glycine + 2-Oxoglutarate <=> Glyoxylate + L-Glutamate (R00372, EC 2.6.1.44). Catalysed by alanine-glyoxylate transaminase / serine-glyoxylate transaminase / serine-pyruvate transaminase: QYQ96_11825.
Alternative to step 5: Glyoxylate => Glycine. L-Alanine + Glyoxylate <=> Pyruvate + Glycine (R00369, EC 2.6.1.44). Catalysed by alanine-glyoxylate transaminase / serine-glyoxylate transaminase / serine-pyruvate transaminase: QYQ96_11825.
(6) Glycine => L-Serine. 5,10-Methylenetetrahydrofolate + Glycine + H2O <=> Tetrahydrofolate + L-Serine (R00945, EC 2.1.2.1). Catalysed by glycine hydroxymethyltransferase: glyA (QYQ96_09280), QYQ96_16300.
(7) L-Serine + Glyoxylate <=> Hydroxypyruvate + Glycine (R00588, EC 2.6.1.45). Catalysed by alanine-glyoxylate transaminase / serine-glyoxylate transaminase / serine-pyruvate transaminase: QYQ96_11825.
(8) Hydroxypyruvate => D-Glycerate. D-Glycerate + NAD+ <=> Hydroxypyruvate + NADH + H+ (R01388, EC 1.1.1.29). Catalysed by glycerate dehydrogenase: QYQ96_01925.
(9) D-Glycerate => 3-Phospho-D-glycerate. Reaction R01514. No gene is listed for this step.
(10) From the product of step 7: Glycine => Ammonia. Reaction R01221 (gcvP, QYQ96_01275, lpdA, gcvT, gcvH), as in step 4 of module M00621.

C4-dicarboxylic acid cycle, phosphoenolpyruvate carboxykinase type (module M00170, partly present):
(1) Phosphoenolpyruvate => Oxaloacetate. Orthophosphate + Oxaloacetate <=> H2O + Phosphoenolpyruvate + CO2 (R00345, EC 4.1.1.31). Catalysed by phosphoenolpyruvate carboxylase: ppc (QYQ96_01240).
(2) Oxaloacetate <=> L-Aspartate. Reaction R00355. No gene is listed for this step.
(3) L-Aspartate <=> Oxaloacetate. Reaction R00355. No gene is listed for this step.
(4) Oxaloacetate => Phosphoenolpyruvate. ATP + Oxaloacetate <=> ADP + Phosphoenolpyruvate + CO2 (R00341, EC 4.1.1.49). Catalysed by phosphoenolpyruvate carboxykinase (ATP): pckA (QYQ96_00815).

Further reactions:
Acetyl-CoA => Malonyl-CoA. ATP + Acetyl-CoA + HCO3- <=> ADP + Orthophosphate + Malonyl-CoA (R00742, EC 6.4.1.2). Catalysed by acetyl-CoA carboxylase, biotin carboxylase subunit: accC (QYQ96_12425); acetyl-CoA carboxylase carboxyl transferase subunit alpha: accA (QYQ96_03170); acetyl-CoA carboxylase carboxyl transferase subunit beta: accD (QYQ96_09015); acetyl-CoA carboxylase biotin carboxyl carrier protein: accB (QYQ96_12420).
3-Hydroxypropionyl-CoA => Propenoyl-CoA. 3-Hydroxypropionyl-CoA <=> Propenoyl-CoA + H2O (R03045, EC 4.2.1.17). Catalysed by 3-hydroxyacyl-CoA dehydrogenase / enoyl-CoA hydratase / 3-hydroxybutyryl-CoA epimerase: fadJ (QYQ96_08805); 3-hydroxyacyl-CoA dehydrogenase / enoyl-CoA hydratase / 3-hydroxybutyryl-CoA epimerase / enoyl-CoA isomerase: fadB (QYQ96_13060).
Crotonoyl-CoA <=> (S)-3-Hydroxybutanoyl-CoA. (S)-3-Hydroxybutanoyl-CoA <=> Crotonoyl-CoA + H2O (R03026, EC 4.2.1.17). Catalysed by 3-hydroxyacyl-CoA dehydrogenase / enoyl-CoA hydratase / 3-hydroxybutyryl-CoA epimerase: fadJ; 3-hydroxyacyl-CoA dehydrogenase / enoyl-CoA hydratase / 3-hydroxybutyryl-CoA epimerase / enoyl-CoA isomerase: fadB.
(S)-3-Hydroxybutanoyl-CoA <=> Acetoacetyl-CoA. (S)-3-Hydroxybutanoyl-CoA + NAD+ <=> Acetoacetyl-CoA + NADH + H+ (R01975, EC 1.1.1.35). Catalysed by 3-hydroxyacyl-CoA dehydrogenase / enoyl-CoA hydratase / 3-hydroxybutyryl-CoA epimerase: fadJ; 3-hydroxyacyl-CoA dehydrogenase / enoyl-CoA hydratase / 3-hydroxybutyryl-CoA epimerase / enoyl-CoA isomerase: fadB.
Acetoacetyl-CoA <=> Acetyl-CoA. 2 Acetyl-CoA <=> CoA + Acetoacetyl-CoA (R00238, EC 2.3.1.9). Catalysed by acetyl-CoA C-acetyltransferase: QYQ96_13860.
Acetoacetyl-CoA <=> (R)-3-Hydroxybutanoyl-CoA. (R)-3-Hydroxybutanoyl-CoA + NADP+ <=> Acetoacetyl-CoA + NADPH + H+ (R01977, EC 1.1.1.36). Catalysed by acetoacetyl-CoA reductase: QYQ96_13855.
D-Fructose 6-phosphate => D-Fructose 1,6-bisphosphate. ATP + D-Fructose 6-phosphate <=> ADP + D-Fructose 1,6-bisphosphate (R00756, EC 2.7.1.11). Catalysed by 6-phosphofructokinase 1: pfkA (QYQ96_01050).
(S)-Malate <=> Pyruvate. (S)-Malate + NAD+ <=> Pyruvate + CO2 + NADH + H+ (R00214, EC 1.1.1.38). Catalysed by malate dehydrogenase (oxaloacetate-decarboxylating): QYQ96_07970.
Acetate => Acetyl-CoA. ATP + Acetate + CoA <=> AMP + Diphosphate + Acetyl-CoA (R00235, EC 6.2.1.1). Catalysed by acetyl-CoA synthetase: acs (QYQ96_12410).
Formate + Tetrahydrofolate => 10-Formyltetrahydrofolate. Tetrahydrofolate + Formate + ATP <=> ADP + Orthophosphate + 10-Formyltetrahydrofolate (R00943, EC 6.3.4.3). Catalysed by formate--tetrahydrofolate ligase: QYQ96_14195.
10-Formyltetrahydrofolate => 5,10-Methenyltetrahydrofolate. 5,10-Methenyltetrahydrofolate + H2O <=> 10-Formyltetrahydrofolate + H+ (R01655, EC 3.5.4.9). Catalysed by methylenetetrahydrofolate dehydrogenase (NADP+) / methenyltetrahydrofolate cyclohydrolase: folD (QYQ96_04670).
5,10-Methenyltetrahydrofolate => 5,10-Methylenetetrahydrofolate. 5,10-Methylenetetrahydrofolate + NADP+ <=> 5,10-Methenyltetrahydrofolate + NADPH (R01220, EC 1.5.1.5). Catalysed by methylenetetrahydrofolate dehydrogenase (NADP+) / methenyltetrahydrofolate cyclohydrolase: folD.
5,10-Methylenetetrahydrofolate => 5-Methyltetrahydrofolate. 5-Methyltetrahydrofolate + NAD+ <=> 5,10-Methylenetetrahydrofolate + NADH + H+ (R07168, EC 1.5.1.54). Catalysed by methylenetetrahydrofolate reductase (NADH): metF (QYQ96_01070).
2-Dehydro-3-deoxy-D-gluconate => 2-Dehydro-3-deoxy-6-phospho-D-gluconate. ATP + 2-Dehydro-3-deoxy-D-gluconate <=> ADP + 2-Dehydro-3-deoxy-6-phospho-D-gluconate (R01541, EC 2.7.1.45). Catalysed by 2-dehydro-3-deoxygluconokinase: QYQ96_16420, QYQ96_18225.
(S)-Malate <=> Pyruvate + CO2. (S)-Malate + NADP+ <=> Pyruvate + CO2 + NADPH + H+ (R00216, EC 1.1.1.40). Catalysed by malate dehydrogenase (oxaloacetate-decarboxylating)(NADP+): QYQ96_01090.
D-Ribose 5-phosphate <=> 5-Phospho-alpha-D-ribose 1-diphosphate. ATP + D-Ribose 5-phosphate <=> AMP + 5-Phospho-alpha-D-ribose 1-diphosphate (R01049, EC 2.7.6.1). Catalysed by ribose-phosphate pyrophosphokinase: QYQ96_03575.
Crotonoyl-CoA => Butanoyl-CoA. Butanoyl-CoA + NAD+ <=> Crotonoyl-CoA + NADH + H+ (R01171, EC 1.3.1.44). Catalysed by enoyl-[acyl-carrier protein] reductase / trans-2-enoyl-CoA reductase (NAD+): QYQ96_05540, QYQ96_13470.
2-Oxoglutarate => Succinyl-CoA. 2-Oxoglutarate + CoA + NAD+ <=> Succinyl-CoA + CO2 + NADH + H+ (R08549, EC 1.2.1.105). Catalysed by 2-oxoglutarate dehydrogenase E1 component: sucA; dihydrolipoyl dehydrogenase: QYQ96_01275, lpdA; 2-oxoglutarate dehydrogenase E2 component (dihydrolipoamide succinyltransferase): odhB.
alpha-D-Glucose 6-phosphate <=> beta-D-Fructose 6-phosphate (R02740, EC 5.3.1.9). Catalysed by glucose-6-phosphate isomerase: pgi.
L-Serine => Ammonia + Pyruvate. L-Serine <=> Pyruvate + Ammonia (R00220, EC 4.3.1.17, 4.3.1.19). Catalysed by L-serine dehydratase: QYQ96_07400, QYQ96_13950; threonine dehydratase: ilvA (QYQ96_00080).
Formate => CO2. Formate + NAD+ <=> H+ + CO2 + NADH (R00519, EC 1.17.1.9). Catalysed by formate dehydrogenase major subunit: QYQ96_06595; formate dehydrogenase iron-sulfur subunit: fdh3B (QYQ96_06600); formate dehydrogenase subunit gamma: QYQ96_06605.
D-Gluconic acid => 6-Phospho-D-gluconate. ATP + D-Gluconic acid <=> ADP + 6-Phospho-D-gluconate (R01737, EC 2.7.1.12). Catalysed by gluconokinase: QYQ96_12455.

Modules complete in this genome:
Serine biosynthesis, glycerate-3P => serine (M00020)
Cysteine biosynthesis, serine => cysteine (M00021)
Citrate cycle, first carbon oxidation, oxaloacetate => 2-oxoglutarate (M00010)
Citrate cycle, second carbon oxidation, 2-oxoglutarate => oxaloacetate (M00011)
Glyoxylate cycle (M00012)
Glycolysis, core module involving three-carbon compounds (M00002)
Pentose phosphate pathway (Pentose phosphate cycle) (M00004)
PRPP biosynthesis, ribose-5P => PRPP (M00005)
Pentose phosphate pathway, oxidative phase, glucose-6P => ribulose-5P (M00006)
Pentose phosphate pathway, non-oxidative phase, fructose-6P => ribose-5P (M00007)
Entner-Doudoroff pathway, glucose-6P => glyceraldehyde-3P + pyruvate (M00008)
Citrate cycle (TCA cycle, Krebs cycle) (M00009)
Glycine cleavage system (M00621)
Phosphate acetyltransferase-acetate kinase pathway, acetyl-CoA => acetate (M00579)
CAM (Crassulacean acid metabolism), dark (M00168)
Pyruvate oxidation, pyruvate => acetyl-CoA (M00307)
Methylcitrate cycle (M00982)
